# Integrated stress response (ISR) signaling pathway - Paenibacillus sp. YPG26
KEGG pathway payg04156
Organism: Paenibacillus sp. YPG26 (Prokaryotes > Bacteria > Bacilli > Paenibacillus)
Projected from a reference pathway through KEGG orthologs, so not all of it need apply to this organism.
Only part of this genome's gene assignments is listed here.
Class: Cellular Processes > Cell growth and death

[Genes]
dnaK (LDO05_06555): molecular chaperone DnaK [K04043]
groL (LDO05_04310): chaperonin GroEL [K04077; EC 5.6.1.7]
